One subsystem of 2014_5_22_model (marichards/methanococcus), a genome-scale metabolic model of an organism or community that the file does not name: 5 reactions and 5 genes.
The model file names no subsystems; reactions are grouped by the subsystem or pathway that their identifiers have in BiGG, VMH, KEGG or MetaCyc, so a group may be only a fragment of its pathway.

1. glutathione:NADP+ oxidoreductase, EC 1.6.4.2, 1.8.1.7
   H + NADPH + Oxidized_glutathione → NADP + 2 GSH  (cytosol)
   Genes: mmp1332

2. glutathione hydralase (periplasmic), EC 2.3.2.2, 3.4.19.13
   H2O + GSH → L-Glutamate + Cys-Gly  (cytosol)

3. membrane alanyl aminopeptidase, EC 3.4.11.1, 3.4.11.2, 3.4.11.23
   H2O + Cys-Gly ⇌ Glycine + L-Cysteine  (cytosol)
   Genes: mmp1204 or mmp1444

4. gamma-L-Glutamyl-L-cysteine:glycine ligase (ADP-forming), EC 6.3.2.3
   ATP + Glycine + gamma-Glutamylcysteine → H + Phosphate + ADP + GSH  (cytosol)
   Genes: mmp1600

5. L-Glutamate:L-cysteine gamma-ligase (ADP-forming), EC 6.3.2.2
   ATP + L-Glutamate + L-Cysteine → H + Phosphate + ADP + gamma-Glutamylcysteine  (cytosol)
   Genes: mmp0437

Genes: mmp1204, mmp1444, mmp1332, mmp1600, mmp0437

Subsystem: Glutathione metabolism